Cardiolipin Biosynthesis CL(12:0/14:0/i-21:0/i-21:0) (SMP0264675)

Organism: Mus musculus
Category: Metabolite Pathway / Metabolic

Summary
Cardiolipin (CL) is an important component of the inner mitochondrial membrane where it constitutes about 20% of the total lipid composition. It is essential for the optimal function of numerous enzymes that are involved in mitochondrial energy metabolism (Wikipedia). Cardiolipin biosynthesis occurs mainly in the mitochondria, but there also exists an alternative synthesis route for CDP-diacylglycerol that takes place in the endoplasmic reticulum. This second route may supplement this pathway. All membrane-localized enzymes are coloured dark green in the image. First, dihydroxyacetone phosphate (or glycerone phosphate) from glycolysis is used by the cytosolic enzyme glycerol-3-phosphate dehydrogenase [NAD(+)] to synthesize sn-glycerol 3-phosphate. Second, the mitochondrial outer membrane enzyme glycerol-3-phosphate acyltransferase esterifies an acyl-group to the sn-1 position of sn-glycerol 3-phosphate to form 1-acyl-sn-glycerol 3-phosphate (lysophosphatidic acid or LPA). Third, the enzyme 1-acyl-sn-glycerol-3-phosphate acyltransferase converts LPA into phosphatidic acid (PA or 1,2-diacyl-sn-glycerol 3-phosphate) by esterifying an acyl-group to the sn-2 position of the glycerol backbone. PA is then transferred to the inner mitochondrial membrane to continue cardiolipin synthesis. Fourth, magnesium-dependent phosphatidate cytidylyltransferase catalyzes the conversion of PA into CDP-diacylglycerol. Fifth, CDP-diacylglycerol--glycerol-3-phosphate 3-phosphatidyltransferase synthesizes phosphatidylglycerophosphate (PGP). Sixth, phosphatidylglycerophosphatase and protein-tyrosine phosphatase dephosphorylates PGP to form phosphatidylglycerol (PG). Last, cardiolipin synthase catalyzes the synthesis of cardiolipin by transferring a phosphatidyl group from a second CDP-diacylglycerol to PG. It requires a divalent metal cation cofactor.

References
PMID 3027100, PMID 3755721, PMID 3015943, PMID 1721057, PMID 16682971, PMID 16141072